Arginine and Proline Metabolism in Helicobacter pylori 26695
Subsystem of Helicobacter pylori 26695 (Tharos-ux/miscoto_tp), a genome-scale metabolic model of Helicobacter pylori 26695. It holds 17 reactions and 15 genes.

1. 5-deoxyadenosine nuclosidase
   Water + 5-Deoxyadenosine → Adenine + 5-deoxyribose  (cytosol)

2. N-acetylornithine carbamoyltransferase, EC 2.1.3.9
   Carbamoyl phosphate + N(2)-acetyl-L-ornithine → hydrogenphosphate + N-Acetyl-L-citrulline  (cytosol)
   Genes: 85962.8.peg.

3. amidase, EC 3.5.1.4
   Water + 4-Guanidinobutanamide → Ammonium + 4-Guanidinobutanoate  (cytosol)
   Genes: 0000000.0.peg.305

4. amidase, EC 3.5.1.4
   Water + 2-Phenylacetamide → Ammonium + phenylacetate  (cytosol)
   Genes: 0000000.0.peg.305

5. amidase, EC 3.5.1.4
   Water + Acetamide → acetate + Ammonium  (cytosol)
   Genes: 0000000.0.peg.305

6. amidase, EC 3.5.1.4
   Water + Acrylamide → Ammonium + acrylate  (cytosol)
   Genes: 0000000.0.peg.305

7. arginine decarboxylase, EC 4.1.1.19
   proton + L-argininium(1+) → carbon dioxide + agmatinium(2+)  (cytosol)
   Genes: 0000000.0.peg.437

8. Agmantine deiminase, EC 3.5.3.12
   Water + agmatinium(2+) → Ammonium + N-Carbamoylputrescine  (cytosol)
   Genes: 0000000.0.peg.50

9. N-Carbamoylputrescine amidase, EC 3.5.1.53
   2 proton + Water + N-Carbamoylputrescine → carbon dioxide + Ammonium + Putrescine  (cytosol)
   Genes: 0000000.0.peg.790

10. L-erythro-4-Hydroxyglutamate:2-oxoglutarate aminotransferase, EC 2.6.1.1
   2-Oxoglutarate + erythro-4-hydroxy-L-glutamate(1-) → L-glutamate(1-) + 4-hydroxy-2-oxoglutarate(2-)  (cytosol)
   Genes: 0000000.0.peg.703

11. 2-dehydro-3-deoxy-phosphogluconate aldolase, EC 4.1.2.14
   4-hydroxy-2-oxoglutarate(2-) ⇌ pyruvate + glyoxylate  (cytosol)
   Genes: 0000000.0.peg.1148

12. ornithine transacetylase, EC 2.3.1.35
   L-glutamate(1-) + N(2)-acetyl-L-ornithine ⇌ Ornithine + N-acetyl-L-glutamate(2-)  (cytosol)
   Genes: 85962.8.peg.

13. L-ProlineNADP+ 5-oxidoreductase, EC 1.5.1.2
   Nicotinamide adenine dinucleotide phosphate + L-proline ⇌ 2 proton + Nicotinamide adenine dinucleotide phosphate - reduced + 1-Pyrroline-5-carboxylate  (cytosol)
   Genes: 0000000.0.peg.1212

14. L-ProlineNAD+ 5-oxidoreductase, EC 1.5.1.2
   Nicotinamide adenine dinucleotide + L-proline → 2 proton + Nicotinamide adenine dinucleotide - reduced + 1-Pyrroline-5-carboxylate  (cytosol)
   Genes: 0000000.0.peg.1212

15. Proline dehydrogenase, EC 1.5.99.8
   Flavin adenine dinucleotide oxidized + L-proline → proton + Flavin adenine dinucleotide reduced + 1-Pyrroline-5-carboxylate  (cytosol)
   Genes: 0000000.0.peg.58

16. Proline dehydrogenase (trans-4-Hydroxy-L-proline), EC 1.5.99.8
   Flavin adenine dinucleotide oxidized + trans-4-hydroxy-L-proline ⇌ proton + Flavin adenine dinucleotide reduced + L-1-Pyrroline-3-hydroxy-5-carboxylate  (cytosol)
   Genes: 0000000.0.peg.58

17. urease, EC 3.5.1.5
   2 proton + Water + Urea → carbon dioxide + 2 Ammonium  (cytosol)
   Genes: 0000000.0.peg.69 and 0000000.0.peg.70 and 0000000.0.peg.71 and 0000000.0.peg.72 and 0000000.0.peg.75 and 0000000.0.peg.76